Methane metabolism in Eggerthella lenta
Subsystem of 84112.0 (lanl/friendlyNets), a genome-scale metabolic model of Eggerthella lenta. It holds 4 reactions and 2 genes.
The model file names no subsystems; reactions are grouped by the subsystem or pathway that their identifiers have in BiGG, VMH, KEGG or MetaCyc, so a group may be only a fragment of its pathway.

1. D-Fructose-1,6-bisphosphate 1-phosphohydrolase (rxn00549_c0), EC 3.1.3.11
   D-fructose-1,6-bisphosphate + H2O → D-fructose-6-phosphate + Phosphate  (cytosol)
   Genes: BDF41453.1

2. D-fructose-1,6-bisphosphate D-glyceraldehyde-3-phosphate-lyase (glycerone-phosphate-forming) (rxn00786_c0), EC 4.1.2.13
   D-fructose-1,6-bisphosphate ⇌ Glycerone-phosphate + Glyceraldehyde3-phosphate  (cytosol)
   Genes: BDF42699.1

3. methanol:NAD+ oxidoreductase (rxn00430_c0), EC 1.1.1.244
   Methanol + NAD → NADH + Formaldehyde + H+  (cytosol)

4. S-(hydroxymethyl)glutathione synthase (rxn04791_c0), EC 4.4.1.22
   Formaldehyde + GSH ⇌ S-(Hydroxymethyl)glutathione  (cytosol)

Genes: BDF41453.1, BDF42699.1